One subsystem of AGORA2 Enterococcus faecalis Com 2, a genome-scale metabolic model of Enterococcus faecalis Com 2, version 2.01: 14 reactions and 7 genes.

1. (S)-2-methylbutanoyl-CoA:enzyme N6-(dihydrolipoyl)lysine S-(2-methylbutanoyl)transferase, EC 2.3.1.168
   2-methylbutanoyl-CoA(4-) + dihydrolipoamide ⇌ S-(2-Methylbutanoyl)-dihydrolipoamide + CoA  (cytosol)
   Genes: UE5_RS11710
   MetaNetX MNXR80058

2. 3-methylbutanoyl-CoA:enzyme N6-(dihydrolipoyl)lysine, EC 2.3.1.168
   dihydrolipoamide + Isovaleryl-CoA ⇌ S-(2-Methylbutanoyl)-dihydrolipoamide + CoA  (cytosol)
   Genes: UE5_RS11710
   MetaNetX MNXR80105

3. LPAMMBT2, EC 1.2.4.4
   2-Methyl-1-hydroxybutyl-TPP + lipoamide ⇌ S-(2-Methylbutanoyl)-dihydrolipoamide + Thiamine diphosphate  (cytosol)
   Genes: UE5_RS11715 and UE5_RS11720
   MetaNetX MNXR80309

4. Branched-chain alpha-keto acid dehydrogenase, E1 component, beta subunit (EC 1.2.4.4)
   3-methyl-2-oxobutanoate + H+ + Thiamine diphosphate → 2-Methyl-1-hydroxypropyl-TPP + CO2  (cytosol)
   Genes: UE5_RS11720 and UE5_RS11715
   MetaNetX MNXR75110

5. LPAMMPT, EC 1.2.4.4
   2-Methyl-1-hydroxypropyl-TPP + lipoamide ⇌ S-(2-Methylpropanoyl)-dihydrolipoamide + Thiamine diphosphate  (cytosol)
   Genes: UE5_RS11715 and UE5_RS11720
   MetaNetX MNXR80306

6. 2-methylpropanoyl-coa[c]:enzyme N6-(dihydrolipoyl)lysine, EC 2.3.1.168
   dihydrolipoamide + isobutyryl-CoA(4-) ⇌ S-(2-Methylpropanoyl)-dihydrolipoamide + CoA  (cytosol)
   Genes: UE5_RS11710
   MetaNetX MNXR79575

7. 3 methyl 2 oxopentanoate decarboxylase, EC 1.2.4.4
   3-methyl-2-oxopentanoate + H+ + Thiamine diphosphate → 2-Methyl-1-hydroxybutyl-TPP + CO2  (cytosol)
   Genes: UE5_RS11720 and UE5_RS11715
   MetaNetX MNXR80308

8. 4-methyl-2-oxopentanoate decarboxylase, EC 1.2.4.4
   4-methyl-2-oxopentanoate + H+ + Thiamine diphosphate → 3-Methyl-1-hydroxybutyl-TPP + CO2  (cytosol)
   Genes: UE5_RS11715 and UE5_RS11720
   MetaNetX MNXR75112

9. LPAMMBT, EC 1.2.4.4
   3-Methyl-1-hydroxybutyl-TPP + lipoamide ⇌ S-(3-Methylbutanoyl)-dihydrolipoamide + Thiamine diphosphate  (cytosol)
   Genes: UE5_RS11720 and UE5_RS11715
   MetaNetX MNXR80307

10. pyruvatethiamin diphosphate acetaldehydetransferase, EC 2.2.1.6
   H+ + Pyruvate + Thiamine diphosphate → CO2 + Hydroxy ethyl Thiamin diphosphate  (cytosol)
   Genes: UE5_RS09920 or (UE5_RS10620 and UE5_RS10625)
   MetaNetX MNXR73600

11. Lipoamide synthase, EC 1.2.4.1
   S-Acetyldihydrolipoamide + Thiamine diphosphate → Hydroxy ethyl Thiamin diphosphate + lipoamide  (cytosol)
   Genes: UE5_RS10620 and UE5_RS10625
   MetaNetX MNXR79609

12. Isoleucine Transaminase, EC 2.6.1.42
   2-Oxoglutarate + L-isoleucine ⇌ 3-methyl-2-oxopentanoate + L-glutamate  (cytosol)
   Genes: 1158633.3.1736_18.peg
   Rhea 24804; KEGG R02199; MetaNetX MNXR96228

13. Leucine Transaminase, EC 2.6.1.42, 2.6.1.6, 2.6.1.67
   2-Oxoglutarate + L-leucine ⇌ 4-methyl-2-oxopentanoate + L-glutamate  (cytosol)
   Genes: 1158633.3.1736_18.peg
   Rhea 18324; KEGG R01090; MetaNetX MNXR96229

14. Valine Transaminase, EC 2.6.1.42, 2.6.1.6
   2-Oxoglutarate + L-valine ⇌ 3-methyl-2-oxobutanoate + L-glutamate  (cytosol)
   Genes: 1158633.3.1736_18.peg
   KEGG R01214; MetaNetX MNXR96230

Genes: UE5_RS11710, UE5_RS11720, UE5_RS11715, UE5_RS09920, UE5_RS10620, UE5_RS10625, 1158633.3.1736_18.peg

Subsystem: Valine, leucine, and isoleucine metabolism